Porphyrin and chlorophyll metabolism in Haloterrigena turkmenica (strain ATCC 51198 / DSM 5511 / NCIMB 13204 / VKM B-1734)
Subsystem of Path2Models BMID000000140444, a genome-scale metabolic model of Haloterrigena turkmenica (strain ATCC 51198 / DSM 5511 / NCIMB 13204 / VKM B-1734). It holds 46 reactions and 63 genes.
The model assigns no subsystems; reactions are grouped by the KEGG pathway of their KEGG reaction, so a group may be only a fragment of its pathway. Arrows are two-way because the pipeline did not curate directions.

1. Bilirubin beta-diglucuronide glucuronosohydrolase (MNXR59751_i), EC 1.-.-.-, 3.2.1.31
   bis(beta-glucosyluronate)bilirubin + 2 H2O + 3 AH2 ⇌ 2 D-glucopyranuronate + 3 an oxidized electron acceptor + D-Urobilinogen  (intracellular)
   Genes: HTUR_RS20620 [Htur_4208]
   KEGG R04979

2. protoheme IX farnesyltransferase (MNXR55622_i), EC 2.5.1.-
   H2O + heme b + Farnesyl diphosphate ⇌ diphosphate(3-) + ferroheme o  (intracellular)
   Genes: HTUR_RS05845 [Htur_1181] or MetaCyc_GH7B_1207_MONOMER
   KEGG R07411

3. R07412 (MNXR2936_i)
   ferroheme o ⇌ heme a  (intracellular)
   Genes: HTUR_RS10300 [Htur_2093]
   KEGG R07412

4. L-glutamate:tRNA(Glu) ligase (AMP-forming) (MNXR48752_i), EC 6.1.1.17, 6.1.1.24
   ATP + L-glutamate + tRNA(Glu) ⇌ diphosphate(3-) + AMP + L-glutamyl-tRNA(Glu)  (intracellular)
   Genes: HTUR_RS12535 [Htur_2537] or MetaCyc_GH7B_2586_MONOMER
   KEGG R05578

5. L-glutamate-semialdehyde: NADP+ oxidoreductase(L-glutamyl-tRNA(Glu)-forming) (MNXR48203_i), EC 1.2.1.70
   H(+) + NADPH + L-glutamyl-tRNA(Glu) ⇌ (S)-4-amino-5-oxopentanoic acid zwitterion + NADP(+) + tRNA(Glu)  (intracellular)
   Genes: hemA [Htur_3246] or MetaCyc_GH7B_3304_MONOMER
   KEGG R04109

6. (S)-4-Amino-5-oxopentanoate 4,5-aminomutase (MNXR2422_i), EC 5.4.3.8
   5-aminolevulinate ⇌ (S)-4-amino-5-oxopentanoic acid zwitterion  (intracellular)
   Genes: HTUR_RS00915 [Htur_0185] or MetaCyc_GH7B_185_MONOMER
   KEGG R02272

7. R05222 (MNXR356_i), EC 2.7.7.62
   H(+) + GTP + adenosylcobinamide phosphate(1-) ⇌ diphosphate(3-) + adenosylcobinamide-GDP  (intracellular)
   Genes: MetaCyc_GH7B_2890_MONOMER
   KEGG R05222

8. R05223 (MNXR496_i), EC 2.7.8.26
   H(+) + GMP(3-) + adenosylcobalamin ⇌ adenosylcobinamide-GDP + alpha-ribazole  (intracellular)
   Genes: cobS [Htur_2834] or MetaCyc_GH7B_2889_MONOMER
   KEGG R05223

9. R04594 (MNXR4671_i), EC 3.1.3.73
   alpha-ribazole + phosphate ⇌ alpha-ribazole 5'-phosphate(2-) + H2O  (intracellular)
   KEGG R04594

10. Nicotinate-nucleotide:dimethylbenzimidazole phospho-D-ribosyltransferase (MNXR3837_i), EC 2.4.2.21
   H(+) + alpha-ribazole 5'-phosphate(2-) + nicotinate ⇌ 5,6-dimethylbenzimidazole + nicotinate beta-D-ribonucleotide  (intracellular)
   Genes: MetaCyc_GH7B_2891_MONOMER
   KEGG R04148

11. protoheme ferro-lyase (protoporphyrin-forming) (MNXR55401_i), EC 4.99.1.1
   2 H(+) + heme b ⇌ Fe(2+) + Protoporphyrin  (intracellular)
   Genes: hemH [Htur_4342] or MetaCyc_GH7B_4407_MONOMER
   KEGG R00310

12. S-Adenosyl-L-methionine:uroporphyrin-III C-methyltransferase (MNXR55914_i), EC 4.99.1.4
   H(+) + 2 H(+) + siroheme ⇌ Fe(2+) + sirohydrochlorin  (intracellular)
   Genes: HTUR_RS16000 [Htur_3247] or MetaCyc_GH7B_3305_MONOMER
   KEGG R02864

13. S-Adenosyl-L-methionine:uroporphyrin-III C-methyltransferase (MNXR32398_i), EC 1.3.1.76, 2.1.1.107
   H(+) + NADH(2-) + sirohydrochlorin ⇌ NAD(+) + dihydrosirohydrochlorin  (intracellular)
   Genes: HTUR_RS16000 [Htur_3247]
   KEGG R03947

14. S-adenosyl-L-methionine:uroporphyrin-III C-methyltransferase (MNXR32574_i), EC 2.1.1.107
   H(+) + 2 S-adenosyl-L-homocysteine + dihydrosirohydrochlorin ⇌ 2 S-adenosyl-L-methionine + uroporphyrinogen III(8-)  (intracellular)
   Genes: cobA [Htur_3676]
   KEGG R03194

15. S-adenosyl-L-methionine:cobalt-factor-II C20-methyltransferase (MNXR59918_i), EC 2.1.1.151
   H(+) + S-adenosyl-L-homocysteine + cobalt-factor III ⇌ S-adenosyl-L-methionine + cobalt-sirohydrochlorin  (intracellular)
   Genes: HTUR_RS04925 [Htur_0995]
   KEGG R05808

16. R05809 (MNXR30917_i), EC 2.1.1.131
   S-adenosyl-L-homocysteine + cobalt-precorrin 4 ⇌ S-adenosyl-L-methionine + cobalt-precorrin 3  (intracellular)
   Genes: cobJ [Htur_0991] or HTUR_RS04910 [Htur_0992]
   KEGG R05809

17. cobalt-precorrin-4 methyltransferase (MNXR30918_i), EC 2.1.1.133
   H(+) + S-adenosyl-L-homocysteine + cobalt-precorrin 5 ⇌ S-adenosyl-L-methionine + cobalt-precorrin 4  (intracellular)
   Genes: HTUR_RS04920 [Htur_0994]
   KEGG R05810

18. R07774 (MNXR60512_i), EC 2.1.1.-
   CO(2) + S-adenosyl-L-homocysteine + cobalt-precorrin-7 ⇌ S-adenosyl-L-methionine + cobalt-dihydro-precorrin 6  (intracellular)
   Genes: HTUR_RS04960 [Htur_1003]
   KEGG R07774

19. S-adenosyl-L-methionine:precorrin-7 C15-methyltransferase (C-12-decarboxylating) (MNXR60513_i), EC 2.1.1.196
   H(+) + S-adenosyl-L-homocysteine + cobalt-precorrin-8X ⇌ S-adenosyl-L-methionine + cobalt-precorrin-7  (intracellular)
   Genes: cbiT [Htur_0996]
   KEGG R07775

20. S-adenosyl-L-methionine:precorrin-4 C20-methyltransferase (MNXR32098_i), EC 2.1.1.130
   H(+) + precorrin-3A(7-) + S-adenosyl-L-homocysteine ⇌ S-adenosyl-L-methionine + dihydrosirohydrochlorin  (intracellular)
   Genes: HTUR_RS04925 [Htur_0995]
   KEGG R03948

21. S-adenosyl-L-methionine:precorrin-3B C17-methyltransferase (MNXR4114_i), EC 2.1.1.131
   2 H(+) + precorrin-4(8-) + S-adenosyl-L-homocysteine ⇌ precorrin-3B(7-) + S-adenosyl-L-methionine  (intracellular)
   Genes: cobJ [Htur_0991] or HTUR_RS04910 [Htur_0992]
   KEGG R05180

22. S-adenosyl-L-methionine:precorrin-4 C11 methyltransferase (MNXR4113_i), EC 2.1.1.133
   H(+) + precorrin-5(8-) + S-adenosyl-L-homocysteine ⇌ precorrin-4(8-) + S-adenosyl-L-methionine  (intracellular)
   Genes: HTUR_RS04920 [Htur_0994] or MetaCyc_GH7B_1016_MONOMER
   KEGG R05181

23. S-Adenosyl-L-methionine:1-precorrin-6Y C5,15-methyltransferase (C-12-decarboxylating) (MNXR32100_i), EC 2.1.1.132
   2 H(+) + CO(2) + precorrin-8X(7-) + 2 S-adenosyl-L-homocysteine ⇌ 2 S-adenosyl-L-methionine + precorrin-6B  (intracellular)
   Genes: MetaCyc_GH7B_1018_MONOMER or MetaCyc_GH7B_1025_MONOMER
   KEGG R05149

24. sirohydrochlorin cobalt-lyase (MNXR59917_i), EC 4.99.1.3
   H(+) + cobalt-sirohydrochlorin ⇌ Co(2+) + sirohydrochlorin  (intracellular)
   Genes: HTUR_RS05210 [Htur_1053]
   KEGG R05807

25. hydrogenobyrinic-acid-a,c-diamide:cobalt cobalt-ligase (ADP-forming) (MNXR55153_i), EC 6.6.1.2
   H2O + ATP + Co(2+) + hydrogenobyrinate a,c-diamide ⇌ 3 H(+) + ADP + phosphate + cob(II)yrinic acid a,c diamide(4-)  (intracellular)
   Genes: cobN [Htur_1005] or MetaCyc_GH7B_1027_MONOMER
   KEGG R05227

26. cobyrinate:L-glutamine amido-ligase (ADP-forming) (MNXR36227_i), EC 6.3.5.11
   2 H(+) + 2 ADP + 2 L-glutamate + 2 phosphate + cob(II)yrinic acid a,c diamide(4-) ⇌ cob(II)yrinate(6-) + 2 H2O + 2 ATP + 2 L-glutamine zwitterion  (intracellular)
   Genes: HTUR_RS04945 [Htur_0999]
   KEGG R05815

27. R05814 (MNXR55166_i), EC 5.4.1.2
   cob(II)yrinate(6-) ⇌ cobalt-precorrin-8X  (intracellular)
   Genes: HTUR_RS04965 [Htur_1004]
   KEGG R05814

28. R05224 (MNXR36169_i), EC 6.3.5.9
   2 H2O + 2 ATP + 2 L-glutamine zwitterion + hydrogenobyrinate ⇌ 2 H(+) + 2 ADP + 2 L-glutamate + 2 phosphate + hydrogenobyrinate a,c-diamide  (intracellular)
   Genes: HTUR_RS04945 [Htur_0999] or MetaCyc_GH7B_5083_MONOMER or MetaCyc_GH7B_4972_MONOMER or MetaCyc_GH7B_4839_MONOMER or MetaCyc_GH7B_283_MONOMER or MetaCyc_GH7B_1021_MONOMER
   KEGG R05224

29. R05225 (MNXR36170_i), EC 6.3.5.10
   4 H(+) + 4 ADP + adenosylcobyrate + 4 L-glutamate + 4 phosphate ⇌ adenosylcob(III)yrinate a,c-diamide + 4 H2O + 4 ATP + 4 L-glutamine zwitterion  (intracellular)
   Genes: HTUR_RS24580 [Htur_5212] or MetaCyc_GH7B_5179_MONOMER
   KEGG R05225

30. ATP:cob(I)yrinic acid-a,c-diamide Cobeta-adenosyltransferase (MNXR55175_i), EC 2.5.1.17
   H(+) + ATP + Cob(I)yrinate a,c diamide ⇌ adenosylcob(III)yrinate a,c-diamide + triphosphate(4-)  (intracellular)
   Genes: HTUR_RS24560 [Htur_5207]
   KEGG R05220

31. ATP:cobinamide Cobeta-adenosyltransferase (MNXR1053_i), EC 2.5.1.17
   H(+) + cob(I)inamide + ATP ⇌ triphosphate(4-) + adenosylcobinamide  (intracellular)
   Genes: HTUR_RS24560 [Htur_5207] or MetaCyc_GH7B_5174_MONOMER or MetaCyc_GH7B_2360_MONOMER
   KEGG R07268

32. adenosylcobinamide amidohydrolase (MNXR494_i), EC 3.5.1.90
   H2O + adenosylcobinamide ⇌ (2R)-2-hydroxypropylammonium + adenosylcobyrate  (intracellular)
   Genes: HTUR_RS14020 [Htur_2838] or HTUR_RS13995 [Htur_2833]
   KEGG R05226

33. adenosylcobyric acid:(R)-1-aminopropan-2-ol ligase (ADP-forming) (MNXR468_i), EC 6.3.1.10
   H(+) + adenosylcobinamide + ADP + phosphate ⇌ (2R)-2-hydroxypropylammonium + ATP + adenosylcobyrate  (intracellular)
   Genes: HTUR_RS13995 [Htur_2833] or HTUR_RS14020 [Htur_2838]
   KEGG R07302

34. adenosylcobyric acid:(R)-1-aminopropan-2-yl phosphate ligase (MNXR469_i), EC 6.3.1.10
   H(+) + ADP + adenosylcobinamide phosphate(1-) + phosphate ⇌ (R)-1-ammoniopropan-2-yl phosphate(1-) + ATP + adenosylcobyrate  (intracellular)
   Genes: HTUR_RS13995 [Htur_2833] or MetaCyc_GH7B_2888_MONOMER
   KEGG R06529

35. L-threonine-O-3-phosphate carboxy-lyase (MNXR5061_i), EC 4.1.1.81
   H(+) + O-phosphonato-L-threonine(2-) ⇌ CO(2) + (R)-1-ammoniopropan-2-yl phosphate(1-)  (intracellular)
   Genes: HTUR_RS14015 [Htur_2837]
   KEGG R06530

36. Uroporphyrinogen-III carboxy-lyase (MNXR5288_i), EC 4.1.1.37
   4 H(+) + uroporphyrinogen III(8-) ⇌ 4 CO(2) + coproporphyrinogen III(4-)  (intracellular)
   Genes: hemE [Htur_4344] or MetaCyc_GH7B_4409_MONOMER
   KEGG R03197

37. Uroporphyrinogen I carboxy-lyase (MNXR5289_i), EC 4.1.1.37
   4 H(+) + uroporphyrinogen I ⇌ 4 CO(2) + coproporphyrinogen I  (intracellular)
   Genes: hemE [Htur_4344] or MetaCyc_GH7B_4409_MONOMER
   KEGG R04972

38. ATP:cob(I)alamin Co-beta-adenosyltransferase (MNXR39725_i), EC 2.5.1.17
   H(+) + ATP + cob(I)alamin ⇌ triphosphate(4-) + adenosylcobalamin  (intracellular)
   Genes: MetaCyc_GH7B_5174_MONOMER or MetaCyc_GH7B_2360_MONOMER
   KEGG R01492

39. Hydroxymethylbilane hydro-lyase(cyclizing) (MNXR5287_i), EC 4.2.1.75
   H2O + uroporphyrinogen III(8-) ⇌ preuroporphyrinogen(8-)  (intracellular)
   Genes: HTUR_RS18120 [Htur_3677]
   KEGG R03165

40. porphobilinogen:(4-[2-carboxyethyl]-3-[carboxymethyl]pyrrol-2-yl)methyltransferase (hydrolysing) (MNXR2980_i), EC 2.5.1.61, 4.2.1.24, 4.3.1.8
   H2O + 4 porphobilinogen(1-) ⇌ 4 NH4(+) + preuroporphyrinogen(8-)  (intracellular)
   Genes: hemC [Htur_3675]
   KEGG R00084

41. Magnesium-protoporphyrin IX chelatase (MNXR55730_i), EC 6.6.1.1
   H2O + ATP + Mg(2+) + Protoporphyrin ⇌ 3 H(+) + ADP + phosphate + Mg-protoporphyrin  (intracellular)
   Genes: HTUR_RS04975 [Htur_1006] or HTUR_RS19010 [Htur_3856] or HTUR_RS19015 [Htur_3857] or MetaCyc_GH7B_3921_MONOMER
   KEGG R03877

42. protoporphyrinogen-IX:oxygen oxidoreductase (MNXR56673_i), EC 1.3.3.4
   3 hydrogen peroxide + Protoporphyrin ⇌ protoporphyrinogen(2-) + 3 dioxygen  (intracellular)
   Genes: hemG [Htur_4343] or HTUR_RS20820 [Htur_4255] or hemG [Htur_4324] or MetaCyc_GH7B_4389_MONOMER or MetaCyc_GH7B_4408_MONOMER
   KEGG R03222

43. protoporphyrinogen IX:menaquinone oxidoreductase (MNXR61165_i), EC 1.3.5.3
   Protoporphyrin + 3 Menaquinol ⇌ protoporphyrinogen(2-) + 3 Menaquinone  (intracellular)
   Genes: HTUR_RS20820 [Htur_4255] or hemG [Htur_4324] or hemG [Htur_4343]
   KEGG R09489

44. 5-aminolevulinate hydro-lyase (adding 5-aminolevulinate and cyclizing; porphobilinogen-forming) (MNXR4380_i), EC 4.2.1.24
   H(+) + 2 H2O + porphobilinogen(1-) ⇌ 2 5-aminolevulinate  (intracellular)
   Genes: hemB [Htur_0188] or MetaCyc_GH7B_188_MONOMER
   KEGG R00036

45. Precorrin 8X 11,12-methylmutase (MNXR32101_i), EC 5.4.1.2
   H(+) + precorrin-8X(7-) ⇌ hydrogenobyrinate  (intracellular)
   Genes: HTUR_RS04965 [Htur_1004] or MetaCyc_GH7B_1026_MONOMER
   KEGG R05177

46. cobalt-precorrin 5A acylhydrolase (MNXR60510_i), EC 3.7.1.12
   H(+) + acetaldehyde + Cobalt-precorrin 5B ⇌ 2 H(+) + H2O + cobalt-precorrin 5  (intracellular)
   Genes: cbiG [Htur_0993]
   KEGG R07772